Ascorbate and aldarate metabolism in Salmonella enterica subsp enterica serovar Enteritidis str 648902 6 8
Subsystem of AGORA2 Salmonella enterica subsp enterica serovar Enteritidis str 648902 6 8, a genome-scale metabolic model of Salmonella enterica subsp enterica serovar Enteritidis str 648902 6 8, version 2.01. It holds 9 reactions and 16 genes.

1. 2-Dehydro-3-deoxy-L-arabinonate hydro-lyase, EC 4.2.1.43
   2-Dehydro-3-deoxy-L-pentonate → 2,5-Dioxopentanoate + Water  (cytosol)
   Genes: WP_000048160.1 or SEEE0268_RS26360
   MetaNetX MNXR7131

2. L-ascorbate 6-phosphate lactonase, EC 3.1.1.-
   L-ascorbate-6-phosphate + Water → 3-keto-L-gulonate-6-phosphate + proton  (cytosol)
   Genes: SEEE0268_RS45630
   MetaNetX MNXR68413

3. galactarate dehydratase, EC 4.2.1.42
   D-Galactarate → 5-Dehydro-4-deoxy-D-glucarate + Water  (cytosol)
   Genes: (SEEE0268_RS35920 or WP_000739136.1) or (SEEE0268_RS26255 or WP_000697848.1 or SEEE0268_RS25825 or SEEE0268_RS26300 or WP_000822143.1)
   MetaNetX MNXR2498

4. 5-Dehydro-4-deoxy-D-glucarate hydro-lyase (decarboxylating), irreversible
   5-Dehydro-4-deoxy-D-glucarate + proton → 2,5-Dioxopentanoate + Carbon dioxide + Water  (cytosol)
   Genes: WP_000565913.1

5. 5-dehydro-4-deoxyglucarate aldolase, EC 4.1.2.20
   5-Dehydro-4-deoxy-D-glucarate → 2-Hydroxy-3-oxopropanoate + Pyruvate  (cytosol)
   Genes: SEEE0268_RS35925
   MetaNetX MNXR2674

6. 2-dehydro-3-deoxyglucarate aldolase (EC 4.1.2.20)
   2-Hydroxy-3-oxopropanoate + Pyruvate ⇌ 2-Dehydro-3-deoxy-D-glucarate  (cytosol)
   Genes: SEEE0268_RS35925
   MetaNetX MNXR6097

7. glucarate dehydratase, EC 4.2.1.40
   D-glucarate(2-) → 5-Dehydro-4-deoxy-D-glucarate + Water  (cytosol)
   Genes: SEEE0268_RS37350 or WP_071527107.1 or WP_000107113.1
   MetaNetX MNXR2675

8. D-glucarate hydro-lyase, EC 4.2.1.40
   D-glucarate(2-) → 2-Dehydro-3-deoxy-D-glucarate + Water  (cytosol)
   Genes: WP_071527107.1 or SEEE0268_RS37350 or WP_000107113.1
   MetaNetX MNXR17798

9. L-Gulono-1,4-lactone lactonohydrolase
   L-gulono-1,4-lactone + Water ⇌ L-gulonate + proton  (cytosol)
   Genes: WP_000560527.1